ecModel (SysBioChalmers/EnzymeConstrained_humanModels): Beta oxidation of di-unsaturated fatty acids (n-6) (peroxisomal)
Organism: Homo sapiens
30 reactions and 11 genes.

reaction | equation | compartment | EC | gene rule | PMID
arm_HMR_3301: (arm) | linoleoyl-CoA + O2 -> pmet_HMR_3301 | peroxisome | - | ACOX3 or ACOX1 | -
HMR_3301No1: (No1) | 12.8601 prot_O15254 [extracellular] + pmet_HMR_3301 [peroxisome] -> H2O2 [peroxisome] + trans,cis,cis-2,9,12-octadecatrienoyl-CoA [peroxisome] | several | - | ACOX3 | -
HMR_3302No1: (No1) | H2O [peroxisome] + trans,cis,cis-2,9,12-octadecatrienoyl-CoA [peroxisome] + 1.5288e-07 prot_P40939 [extracellular] + 1.5288e-07 prot_Q08426 [extracellular] + 1.5288e-07 prot_O75521 [extracellular] + 1.5288e-07 prot_P42126 [extracellular] -> (3S)-3-hydroxylinoleoyl-CoA [peroxisome] | several | - | HADHA and EHHADH and ECI1 and ECI2 | -
HMR_3304No1: (No1) | (3S)-3-hydroxylinoleoyl-CoA [peroxisome] + NAD+ [peroxisome] + 1.5288e-07 prot_Q08426 [extracellular] + 1.5288e-07 prot_P09110 [extracellular] + 1.5288e-07 prot_P51659 [extracellular] -> 3-oxolinoleoyl-CoA [peroxisome] + H+ [peroxisome] + NADH [peroxisome] | several | - | ACAA1 and EHHADH and HSD17B4 | -
HMR_3305No1: (No1) | 3-oxolinoleoyl-CoA [peroxisome] + CoA [peroxisome] + 1.8769e-05 prot_P09110 [extracellular] + 1.8769e-05 prot_Q9ULV0 [extracellular] -> acetyl-CoA [peroxisome] + cis,cis-palmito-7,10-dienoyl-CoA [peroxisome] | several | - | ACAA1 and MYO5B | -
arm_HMR_3306: (arm) | cis,cis-palmito-7,10-dienoyl-CoA + O2 -> pmet_HMR_3306 | peroxisome | - | ACOX3 or ACOX1 | -
HMR_3306No1: (No1) | 12.8601 prot_O15254 [extracellular] + pmet_HMR_3306 [peroxisome] -> H2O2 [peroxisome] + trans,cis,cis-2,7,10-hexadecatrienoyl-CoA [peroxisome] | several | - | ACOX3 | -
HMR_3307No1: (No1) | H2O [peroxisome] + trans,cis,cis-2,7,10-hexadecatrienoyl-CoA [peroxisome] + 1.5288e-07 prot_P40939 [extracellular] + 1.5288e-07 prot_Q08426 [extracellular] + 1.5288e-07 prot_O75521 [extracellular] + 1.5288e-07 prot_P42126 [extracellular] -> (3S)-3-hydroxy-cis,cis-palmito-7,10-dienoyl-CoA [peroxisome] | several | - | HADHA and EHHADH and ECI1 and ECI2 | -
HMR_3309No1: (No1) | (3S)-3-hydroxy-cis,cis-palmito-7,10-dienoyl-CoA [peroxisome] + NAD+ [peroxisome] + 1.5288e-07 prot_Q08426 [extracellular] + 1.5288e-07 prot_P09110 [extracellular] + 1.5288e-07 prot_P51659 [extracellular] -> 3-oxo-cis,cis-7,10-hexadecadienoyl-CoA [peroxisome] + H+ [peroxisome] + NADH [peroxisome] | several | - | ACAA1 and EHHADH and HSD17B4 | -
HMR_3310No1: (No1) | 3-oxo-cis,cis-7,10-hexadecadienoyl-CoA [peroxisome] + CoA [peroxisome] + 1.8769e-05 prot_P09110 [extracellular] + 1.8769e-05 prot_Q9ULV0 [extracellular] -> acetyl-CoA [peroxisome] + cis,cis-myristo-5,8-dienoyl-CoA [peroxisome] | several | - | ACAA1 and MYO5B | -
arm_HMR_3311: (arm) | cis,cis-myristo-5,8-dienoyl-CoA + O2 -> pmet_HMR_3311 | peroxisome | - | ACOX3 or ACOX1 | -
HMR_3311No1: (No1) | 12.8601 prot_O15254 [extracellular] + pmet_HMR_3311 [peroxisome] -> H2O2 [peroxisome] + trans-2-cis,cis-5,8-tetradecatrienoyl-CoA [peroxisome] | several | - | ACOX3 | -
HMR_3312No1: (No1) | H2O [peroxisome] + trans-2-cis,cis-5,8-tetradecatrienoyl-CoA [peroxisome] + 1.5288e-07 prot_P40939 [extracellular] + 1.5288e-07 prot_Q08426 [extracellular] + 1.5288e-07 prot_O75521 [extracellular] + 1.5288e-07 prot_P42126 [extracellular] -> 3(S)-hydroxy-(5Z,8Z)-tetradecadienoyl-CoA [peroxisome] | several | - | HADHA and EHHADH and ECI1 and ECI2 | -
HMR_3314No1: (No1) | 3(S)-hydroxy-(5Z,8Z)-tetradecadienoyl-CoA [peroxisome] + NAD+ [peroxisome] + 1.5288e-07 prot_Q08426 [extracellular] + 1.5288e-07 prot_P09110 [extracellular] + 1.5288e-07 prot_P51659 [extracellular] -> 3-oxo-cis,cis-5,8-tetradecadienoyl-CoA [peroxisome] + H+ [peroxisome] + NADH [peroxisome] | several | - | ACAA1 and EHHADH and HSD17B4 | -
HMR_3315No1: (No1) | 3-oxo-cis,cis-5,8-tetradecadienoyl-CoA [peroxisome] + CoA [peroxisome] + 1.8769e-05 prot_P09110 [extracellular] + 1.8769e-05 prot_Q9ULV0 [extracellular] -> acetyl-CoA [peroxisome] + cis,cis-3,6-dodecadienoyl-CoA [peroxisome] | several | - | ACAA1 and MYO5B | -
HMR_3316No1: (No1) | cis,cis-3,6-dodecadienoyl-CoA [peroxisome] + 1.5288e-07 prot_P40939 [extracellular] + 1.5288e-07 prot_Q08426 [extracellular] + 1.5288e-07 prot_O75521 [extracellular] + 1.5288e-07 prot_P42126 [extracellular] -> trans,cis-lauro-2,6-dienoyl-CoA [peroxisome] | several | - | HADHA and EHHADH and ECI1 and ECI2 | -
HMR_3317No1: (No1) | H2O [peroxisome] + trans,cis-lauro-2,6-dienoyl-CoA [peroxisome] + 1.5288e-07 prot_P40939 [extracellular] + 1.5288e-07 prot_Q08426 [extracellular] + 1.5288e-07 prot_O75521 [extracellular] + 1.5288e-07 prot_P42126 [extracellular] -> (3S)-3-hydroxydodec-cis-6-enoyl-CoA [peroxisome] | several | - | HADHA and EHHADH and ECI1 and ECI2 | -
HMR_3319No1: (No1) | (3S)-3-hydroxydodec-cis-6-enoyl-CoA [peroxisome] + NAD+ [peroxisome] + 1.5288e-07 prot_Q08426 [extracellular] + 1.5288e-07 prot_P09110 [extracellular] + 1.5288e-07 prot_P51659 [extracellular] -> 3-oxolaur-6-cis-enoyl-CoA [peroxisome] + H+ [peroxisome] + NADH [peroxisome] | several | - | ACAA1 and EHHADH and HSD17B4 | -
HMR_3320No1: (No1) | 3-oxolaur-6-cis-enoyl-CoA [peroxisome] + CoA [peroxisome] + 1.8769e-05 prot_P09110 [extracellular] + 1.8769e-05 prot_Q9ULV0 [extracellular] -> 4-cis-decenoyl-CoA [peroxisome] + acetyl-CoA [peroxisome] | several | - | ACAA1 and MYO5B | -
arm_HMR_3321: (arm) | 4-cis-decenoyl-CoA -> pmet_HMR_3321 | peroxisome | - | ACOX3 or ACOX1 | -
HMR_3321No1: (No1) | 12.8601 prot_O15254 [extracellular] + pmet_HMR_3321 [peroxisome] -> 2-trans-4-cis-decadienoyl-CoA [peroxisome] + 2 H+ [peroxisome] | several | - | ACOX3 | -
arm_HMR_3322: (arm) | 2-trans-4-cis-decadienoyl-CoA + H+ + NADH -> pmet_HMR_3322 | peroxisome | - | DECR1 or DECR2 | -
HMR_3322No1: (No1) | 6.4094e-05 prot_Q16698 [extracellular] + pmet_HMR_3322 [peroxisome] -> NAD+ [peroxisome] + trans-3-decenoyl-CoA [peroxisome] | several | - | DECR1 | -
HMR_3323_REVNo1: (reversible) (No1) | trans-3-decenoyl-CoA [peroxisome] + 1.5288e-07 prot_P40939 [extracellular] + 1.5288e-07 prot_Q08426 [extracellular] + 1.5288e-07 prot_O75521 [extracellular] + 1.5288e-07 prot_P42126 [extracellular] -> (2E)-decenoyl-CoA [peroxisome] | several | - | HADHA and EHHADH and ECI1 and ECI2 | -
HMR_3323No1: (No1) | (2E)-decenoyl-CoA [peroxisome] + 1.5288e-07 prot_P40939 [extracellular] + 1.5288e-07 prot_Q08426 [extracellular] + 1.5288e-07 prot_O75521 [extracellular] + 1.5288e-07 prot_P42126 [extracellular] -> trans-3-decenoyl-CoA [peroxisome] | several | - | HADHA and EHHADH and ECI1 and ECI2 | -
HMR_3322No2: (No2) | 6.4094e-05 prot_Q9NUI1 [extracellular] + pmet_HMR_3322 [peroxisome] -> NAD+ [peroxisome] + trans-3-decenoyl-CoA [peroxisome] | several | - | DECR2 | -
HMR_3321No2: (No2) | 12.8601 prot_Q15067 [extracellular] + pmet_HMR_3321 [peroxisome] -> 2-trans-4-cis-decadienoyl-CoA [peroxisome] + 2 H+ [peroxisome] | several | - | ACOX1 | -
HMR_3311No2: (No2) | 12.8601 prot_Q15067 [extracellular] + pmet_HMR_3311 [peroxisome] -> H2O2 [peroxisome] + trans-2-cis,cis-5,8-tetradecatrienoyl-CoA [peroxisome] | several | - | ACOX1 | -
HMR_3306No2: (No2) | 12.8601 prot_Q15067 [extracellular] + pmet_HMR_3306 [peroxisome] -> H2O2 [peroxisome] + trans,cis,cis-2,7,10-hexadecatrienoyl-CoA [peroxisome] | several | - | ACOX1 | -
HMR_3301No2: (No2) | 12.8601 prot_Q15067 [extracellular] + pmet_HMR_3301 [peroxisome] -> H2O2 [peroxisome] + trans,cis,cis-2,9,12-octadecatrienoyl-CoA [peroxisome] | several | - | ACOX1 | -